Cardiolipin Biosynthesis CL(i-12:0/i-12:0/21:0/23:0) (SMP0375986)

Organism: Homo sapiens
Category: Metabolite Pathway / Metabolic

Summary:
Cardiolipin (CL) is an important component of the inner mitochondrial membrane where it constitutes about 20% of the total lipid composition. It is essential for the optimal function of numerous enzymes that are involved in mitochondrial energy metabolism (Wikipedia). Cardiolipin biosynthesis occurs mainly in the mitochondria, but there also exists an alternative synthesis route for CDP-diacylglycerol that takes place in the endoplasmic reticulum. This second route may supplement this pathway. All membrane-localized enzymes are coloured dark green in the image. First, dihydroxyacetone phosphate (or glycerone phosphate) from glycolysis is used by the cytosolic enzyme glycerol-3-phosphate dehydrogenase [NAD(+)] to synthesize sn-glycerol 3-phosphate. Second, the mitochondrial outer membrane enzyme glycerol-3-phosphate acyltransferase esterifies an acyl-group to the sn-1 position of sn-glycerol 3-phosphate to form 1-acyl-sn-glycerol 3-phosphate (lysophosphatidic acid or LPA). Third, the enzyme 1-acyl-sn-glycerol-3-phosphate acyltransferase converts LPA into phosphatidic acid (PA or 1,2-diacyl-sn-glycerol 3-phosphate) by esterifying an acyl-group to the sn-2 position of the glycerol backbone. PA is then transferred to the inner mitochondrial membrane to continue cardiolipin synthesis. Fourth, magnesium-dependent phosphatidate cytidylyltransferase catalyzes the conversion of PA into CDP-diacylglycerol. Fifth, CDP-diacylglycerol--glycerol-3-phosphate 3-phosphatidyltransferase synthesizes phosphatidylglycerophosphate (PGP). Sixth, phosphatidylglycerophosphatase and protein-tyrosine phosphatase dephosphorylates PGP to form phosphatidylglycerol (PG). Last, cardiolipin synthase catalyzes the synthesis of cardiolipin by transferring a phosphatidyl group from a second CDP-diacylglycerol to PG. It requires a divalent metal cation cofactor.

Reactions among these elements:
1. Dihydroxyacetone phosphate + NADH => Glycerol 3-phosphate + NAD; enzyme: Glycerol-3-phosphate dehydrogenase [NAD(+)], cytoplasmic (GPD1)
2. Isododecanoyl-CoA + Glycerol 3-phosphate => Coenzyme A + LysoPA(i-12:0/0:0); enzyme: Glycerol-3-phosphate acyltransferase (GPAM)
3. LysoPA(i-12:0/0:0) + Isododecanoyl-CoA => PA(i-12:0/i-12:0) + Coenzyme A; enzyme: 1-Acyl-sn-glycerol-3-phosphate acyltransferase epsilon (AGPAT5)
4. Cytidine triphosphate + PA(i-12:0/i-12:0) => Pyrophosphate + CDP-DG(i-12:0/i-12:0); enzyme: Phosphatidate cytidylyltransferase 2 (CDS2)
5. CDP-DG(i-12:0/i-12:0) + Glycerol 3-phosphate => PGP(i-12:0/i-12:0) + Cytidine monophosphate; enzyme: CDP-diacylglycerol--glycerol-3-phosphate 3-phosphatidyltransferase, mitochondrial (PGS1)

Proteins:
Glycerol-3-phosphate dehydrogenase [NAD(+)], cytoplasmic (GPD1, P21695); 1-Acyl-sn-glycerol-3-phosphate acyltransferase epsilon (AGPAT5, Q9NUQ2); Phosphatidate cytidylyltransferase 2 (CDS2, O95674); CDP-diacylglycerol--glycerol-3-phosphate 3-phosphatidyltransferase, mitochondrial (PGS1, Q32NB8); Phosphatidylglycerophosphatase and protein-tyrosine phosphatase 1 (PTPMT1, Q8WUK0); Cardiolipin synthase (CRLS1, Q9UJA2); Glycerol-3-phosphate acyltransferase

Genes in the diagram:
GPAM

Metabolites:
CDP-DG(i-12:0/i-12:0); Coenzyme A; Cytidine monophosphate; Cytidine triphosphate; Dihydroxyacetone phosphate; Glycerol 3-phosphate; Hydrogen Ion; Isododecanoyl-CoA; LysoPA(i-12:0/0:0); NAD; NADH; PA(i-12:0/i-12:0); PG(16:0/16:0); PGP(i-12:0/i-12:0); Phosphate; Pyrophosphate; Water

References:
PMID 16678169, PMID 21173190, PMID 22409430, PMID 16460752, PMID 24549054, PMID 7772607, PMID 14702039, PMID 17974005